AGORA2 Acinetobacter radioresistens DSM 6976: Unassigned
Organism: Acinetobacter radioresistens DSM 6976
5 reactions and 6 genes.

- ATP + H+ + Propionate → Propinol adenylate + Diphosphate in the cytosol. Propanoate:CoA ligase (AMP-forming) irreversible, encoded by WP_005024083.1 or F939_RS04735.
- Propinol adenylate + CoA ⇌ AMP + H+ + Propanoyl-CoA in the cytosol. Propinol Adenylate:Coa Ligase (AMP-Forming) Ec:6.2.1.17 Ec:6.2.1.1, encoded by F939_RS04735 or WP_005024083.1. MetaNetX MNXR5630.
- ATP + D-glycerate → 3-Phospho-D-glycerate + ADP + H+ in the cytosol. ATP:(R)-Glycerate 3-Phosphotransferase Ec:2.7.1.31, encoded by F939_RS02330 or WP_005023294.1. MetaNetX MNXR2756.
- Isocitrate + NADP+ ⇌ oxalatosuccinate(3-) + H+ + NADPH in the cytosol. Isocitrate:NADP+ Oxidoreductase (Decarboxylating) Ec:1.1.1.42, encoded by F939_RS07540 or F939_RS07525. KEGG R01899; MetaNetX MNXR105340.
- oxalatosuccinate(3-) + H+ → 2-Oxoglutarate + CO2 in the cytosol. Oxalosuccinate:NADP+ Oxidoreductase (Decarboxylating) Ec:1.1.1.42, encoded by F939_RS07525 or F939_RS07540. KEGG R00268; MetaNetX MNXR105305.